Ubiquinone and other terpenoid-quinone biosynthesis in Helicobacter pylori NQ4216
Subsystem of AGORA2 Helicobacter pylori NQ4216, a genome-scale metabolic model of Helicobacter pylori NQ4216, version 2.01. It holds 19 reactions and 8 genes.
Reactions are grouped by the subsystem they have in other AGORA2 strains.

- 2-Demethylmenaquinone 8 + S-Adenosyl-L-methionine <-> S-Adenosyl-L-homocysteine + proton + Menaquinone 8 in the cytoplasm. S-adenosylmethione:2-demthylmenaquinone methyltransferase (menaquinone 8), encoded by 992023.3.59.peg.
- chorismate -> 3-[(1-Carboxyvinyl)oxy]benzoate + Water in the cytoplasm. Chorismate dehydratase, encoded by 992023.3.1113.peg.
- 3-[(1-Carboxyvinyl)oxy]benzoate + S-Adenosyl-L-methionine + Water -> 6-Amino-6-deoxyfutalosine + Bicarbonate + L-methionine in the cytoplasm. Aminodeoxyfutalosine synthase, encoded by 992023.3.987.peg.
- 6-Amino-6-deoxyfutalosine + Water -> Futalosinate + Ammonium in the cytoplasm. Aminodeoxyfutalosine deaminase, encoded by 992023.3.284.peg.
- Futalosinate + Water -> Dehypoxanthine futalosinate + Hypoxanthine in the cytoplasm. Futalosine hydrolase, encoded by 992023.3.284.peg.
- S-Adenosyl-L-methionine + Dehypoxanthine futalosinate -> Cyclic dehypoxanthine futalosine + 5-Deoxyadenosine + proton + L-methionine in the cytoplasm. Dehypoxanthine futalosine:S-adenosyl-L-methionine oxidoreductase (cyclizing), encoded by 992023.3.989.peg.
- Cyclic dehypoxanthine futalosine -> 1,4-dihydroxy-6-naphthoate + D-Glyceraldehyde in the cytoplasm. 1,4-dihydroxy-6-naphthoate synthase (predicted reaction), encoded by 992023.3.349.peg.
- 1,4-dihydroxy-6-naphthoate + proton + all-trans-Octaprenyl diphosphate -> 2-Demethylmenaquinol 8 + Carbon dioxide + Diphosphate in the cytoplasm. 1,4-dihydroxy-6-naphthoate octaprenyltransferase (predicted reaction), encoded by 992023.3.711.peg or 992023.3.1594.peg.
- 2-Demethylmenaquinol 8 + S-Adenosyl-L-methionine -> S-Adenosyl-L-homocysteine + proton + Menaquinol 8 in the cytoplasm. S-adenosylmethione:2-demthylmenaquinole methyltransferase (menaquinone 8) (EC 2.1.1.163), no gene assigned.
- 6-Amino-6-deoxyfutalosine + Water -> Adenine + Dehypoxanthine futalosinate + proton in the cytoplasm. Aminodeoxyfutalosine nucleosidase, encoded by 992023.3.284.peg.
- chorismate -> 4-hydroxybenzoate + Pyruvate in the cytoplasm. Chorismate pyruvate lyase (EC 4.1.3.40), no gene assigned.
- 4-hydroxybenzoate + all-trans-Octaprenyl diphosphate -> 3-Octaprenyl-4-hydroxybenzoate + Diphosphate in the cytoplasm. Hydroxybenzoate octaprenyltransferase (EC 2.5.1.39), no gene assigned.
- 3-Octaprenyl-4-hydroxybenzoate + proton -> 2-Octaprenylphenol + Carbon dioxide in the cytoplasm. Octaprenyl-hydroxybenzoate decarboxylase (EC 4.1.1.-), no gene assigned.
- 2-Octaprenylphenol + 2 ATP + 3 Water + Nicotinamide adenine dinucleotide -> 2-Octaprenyl-6-hydroxyphenol + 2 ADP + 3 proton + Nicotinamide adenine dinucleotide - reduced + 2 hydrogenphosphate in the cytoplasm. 2-Octaprenylphenol hydroxylase (anaerobic), no gene assigned.
- 2-Octaprenyl-6-hydroxyphenol + S-Adenosyl-L-methionine -> 2-Octaprenyl-6-methoxyphenol + S-Adenosyl-L-homocysteine + proton in the cytoplasm. 2-octaprenyl-6-hydroxyphenol methylase (EC 2.1.1.222, 2.1.1.64), no gene assigned.
- 2-Octaprenyl-6-methoxyphenol + 2 ATP + 3 Water + Nicotinamide adenine dinucleotide -> 2-Octaprenyl-6-methoxy-1,4-benzoquinol + 2 ADP + 3 proton + Nicotinamide adenine dinucleotide - reduced + 2 hydrogenphosphate in the cytoplasm. 2-octaprenyl-6-methoxyphenol hydroxylase (anaerobic) (EC 1.14.13.-), no gene assigned.
- 2-Octaprenyl-6-methoxy-1,4-benzoquinol + S-Adenosyl-L-methionine -> 2-Octaprenyl-3-methyl-6-methoxy- 1,4-benzoquinol + S-Adenosyl-L-homocysteine + proton in the cytoplasm. 2-Octaprenyl-6-methoxy-benzoquinol methylase (EC 2.1.1.201), no gene assigned.
- 2-Octaprenyl-3-methyl-6-methoxy- 1,4-benzoquinol + 2 ATP + 3 Water + Nicotinamide adenine dinucleotide -> 2-Octaprenyl-3-methyl-5-hydroxy-6-methoxy-1,4-benzoquinol + 2 ADP + 3 proton + Nicotinamide adenine dinucleotide - reduced + 2 hydrogenphosphate in the cytoplasm. 2-Octaprenyl-3-methyl-6-methoxy-1,4-benzoquinol hydroxylase (anaerobic) (EC 1.14.13.-), no gene assigned.
- 2-Octaprenyl-3-methyl-5-hydroxy-6-methoxy-1,4-benzoquinol + S-Adenosyl-L-methionine -> S-Adenosyl-L-homocysteine + proton + Ubiquinol-8 in the cytoplasm. 3-Dimethylubiquinonol 3-methyltransferase (EC 2.1.1.64), no gene assigned.